Path2Models BMID000000142646: Biosynthesis of vancomycin group antibiotics
Organism: Rivularia sp. PCC 7116
1 reaction and 2 genes.
The model assigns no subsystems; reactions are grouped by the KEGG pathway of their KEGG reaction, so a group may be only a fragment of its pathway. Arrows are two-way because the pipeline did not curate directions.

1. dTDPglucose 4,6-hydro-lyase (MNXR5009_i), EC 4.2.1.46
   H2O + dTDP-4-dehydro-6-deoxy-alpha-D-glucose <=> dTDP-alpha-D-glucose  (intracellular)
   Genes: Riv7116_2564 or Riv7116_6066
   KEGG R06513